One subsystem of Gut microbiome atlas model msp_0104, a genome-scale metabolic model of Emergencia timonensis (metagenomic species pangenome msp_0104): 3 reactions.
The model file names no subsystems; reactions are grouped by the subsystem or pathway that their identifiers have in BiGG, VMH, KEGG or MetaCyc, so a group may be only a fragment of its pathway.

1. (S)-3-Hydroxy-3-methylglutaryl-CoA acetoacetate-lyase, EC 4.1.3.4
   HMG-CoA <-> Acetyl-CoA + Acetoacetate  (cytosol)

2. Succinyl-CoA:3-oxo-acid CoA-transferase, EC 2.8.3.5
   Succinyl-CoA + Acetoacetate <-> Succinate + Acetoacetyl-CoA  (cytosol)

3. (R)-3-Hydroxybutanoate:NAD+ oxidoreductase, EC 1.1.1.30
   NAD + (R)-3-Hydroxybutanoate <-> NADH + H+ + Acetoacetate  (cytosol)

Subsystem: Synthesis and degradation of ketone bodies